Casini2022 - Methanothermobacter thermautotrophicus Z-245 (zoey-rw/soil_microbe_GEMs): Sugar Biosynthesis
Organism: Methanothermobacter thermautotrophicus
16 reactions and 12 genes.

1. GlmS: Glutamine-fructose-6-phosphate transaminase (GF6PTA), EC 2.6.1.16
   D-Fructose 6-phosphate + L-Glutamine ⇌ D-Glucosamine 6-phosphate + L-Glutamate  (cytosol)
   Genes: glmS

2. GlmM: Phosphoglucosamine mutase (PGAMT), EC 5.4.2.10
   D-Glucosamine 6-phosphate ⇌ D-Glucosamine 1-phosphate  (cytosol)
   Genes: glmM or ISG36_RS08580

3. GlmU: Glucosamine-1-phosphate N-acetyltransferase (bifunctional) (G1PACT), EC 2.3.1.157
   Acetyl-CoA + D-Glucosamine 1-phosphate ⇌ N-Acetyl-D-glucosamine 1-phosphate + Coenzyme A, CoA-SH + Intracellular proton, H+_c  (cytosol)
   Genes: glmU

4. GlmU: UDP-N-acetylglucosamine diphosphorylase (bifunctional) (UAGDP), EC 2.7.7.23
   N-Acetyl-D-glucosamine 1-phosphate + UTP, Uridine 5'-triphosphate, Uridine triphosphate ⇌ Diphosphate + UDP-N-acetyl-D-glucosamine, UDP-GlcNAc  (cytosol)
   Genes: glmU

5. WecB: UDP-N-acetylglucosamine 2-epimerase (non hydrolysing) (UAG2E), EC 5.1.3.14
   UDP-N-acetyl-D-glucosamine, UDP-GlcNAc ⇌ UDP-N-acetyl-D-mannosamine  (cytosol)
   Genes: wecB

6. WecC: UDP-N-acetyl-D-mannosamine oxidoreductase (UACMAMO), EC 1.1.1.336
   H2O + 2 NAD+ + UDP-N-acetyl-D-mannosamine ⇌ 3 Intracellular proton, H+_c + 2 NADH + UDP-N-acetyl-D-mannosaminouronate  (cytosol)
   Genes: ISG36_RS04065

7. N-acetylaltrosaminuronic acid synthesis  (just intermediate) (ACALTROS)
   N-Acetyl-D-galactosamine + 2 NAD+ + H2O ⇌ N-acetylaltrosaminuronic acid + 2 NADH + 3 Intracellular proton, H+_c  (cytosol)

8. UDP N acetylglucosamine 4 epimerase (UAG4Ei), EC 5.1.3.7
   UDP-N-acetyl-D-glucosamine, UDP-GlcNAc ⇌ UDP-N-acetyl-D-galactosamine  (cytosol)
   Genes: galE

9. N-ACETYL-D-acetylgalactosamine synthesis (epimerase and hydrolysis) (ACGALS)
   UDP-N-acetyl-D-galactosamine + H2O ⇌ N-Acetyl-D-galactosamine + UDP, Uridine 5'-diphosphate  (cytosol)
   Genes: wecB

10. OtsA: Alpha,alpha-trehalose-phosphate synthase (UDP-forming) (TRE6PS), EC 2.4.1.15
   D-Glucose 6-phosphate, D-glucopyranose 6-phosphate + UDPG, UDP-glucose, UDP-D-glucose ⇌ Alpha,alpha'-Trehalose 6-phosphate + UDP, Uridine 5'-diphosphate  (cytosol)
   Genes: ISG36_RS08575

11. OtsB: Trehalose-phosphatase (TRE6PP), EC 3.1.3.12
   H2O + Alpha,alpha'-Trehalose 6-phosphate ⇌ Phosphate + alpha,alpha-Trehalose, Trehalose, TRHL  (cytosol)
   Genes: otsB

12. ManC: Mannose-6-phosphate isomerase (MAN6PI), EC 5.3.1.8
   D-Fructose 6-phosphate ⇌ D-Mannose 6-phosphate  (cytosol)
   Genes: ISG36_RS01740

13. ManB: Phosphomannomutase (PMANM), EC 5.4.2.8
   D-Mannose 6-phosphate ⇌ D-Mannose 1-phosphate, alpha-D-Mannose 1-phosphate, Mannose 1-phosphate  (cytosol)
   Genes: glmM

14. Mannose-1-phosphate guanylyltransferase (GDP) (MAN1PT2), EC 2.7.7.22
   Guanosine 5'-diphosphate + D-Mannose 1-phosphate, alpha-D-Mannose 1-phosphate, Mannose 1-phosphate → GDP-mannose, GDP-D-mannose, GDP-alpha-D-mannose + Phosphate  (cytosol)
   Genes: ISG36_RS08585

15. GDP-D-mannose dehydratase (GMAND), EC 4.2.1.47
   GDP-mannose, GDP-D-mannose, GDP-alpha-D-mannose ⇌ GDP-4-dehydro-6-deoxy-D-mannose, GDP-4-dehydro-D-rhamnose, GDP-4-dehydro-6-deoxy-D-talose + H2O  (cytosol)
   Genes: rfbB

16. Mannose 1 phosphate guanylyltransferase (GTP) (MAN1PT), EC 2.7.7.13
   Guanosine 5'-triphosphate + D-Mannose 1-phosphate, alpha-D-Mannose 1-phosphate, Mannose 1-phosphate → GDP-mannose, GDP-D-mannose, GDP-alpha-D-mannose + Diphosphate  (cytosol)
   Genes: ISG36_RS08585